Cardiolipin Biosynthesis CL(16:0/18:1(9Z)/18:2(9Z,12Z)/20:2(11Z,14Z)) (SMP0206232)

Organism: Homo sapiens
Category: Metabolite Pathway / Metabolic

Reactions among these elements
1. Dihydroxyacetone phosphate + NADH => Glycerol 3-phosphate + NAD; catalysed by Glycerol-3-phosphate dehydrogenase [NAD(+)], cytoplasmic (GPD1)
2. LysoPA(16:0/0:0) + Oleoyl-CoA => PA(16:0/18:1(9Z)) + Coenzyme A; catalysed by 1-Acyl-sn-glycerol-3-phosphate acyltransferase epsilon (AGPAT5)
3. Cytidine triphosphate + PA(16:0/18:1(9Z)) => Pyrophosphate + CDP-DG(16:0/18:1(9Z)); catalysed by Phosphatidate cytidylyltransferase 2 (CDS2)
4. CDP-DG(16:0/18:1(9Z)) + Glycerol 3-phosphate => PGP(16:0/18:1(9Z)) + Cytidine monophosphate; catalysed by CDP-diacylglycerol--glycerol-3-phosphate 3-phosphatidyltransferase, mitochondrial (PGS1)

Proteins
Glycerol-3-phosphate dehydrogenase [NAD(+)], cytoplasmic (GPD1, P21695); 1-Acyl-sn-glycerol-3-phosphate acyltransferase epsilon (AGPAT5, Q9NUQ2); Phosphatidate cytidylyltransferase 2 (CDS2, O95674); CDP-diacylglycerol--glycerol-3-phosphate 3-phosphatidyltransferase, mitochondrial (PGS1, Q32NB8); Phosphatidylglycerophosphatase and protein-tyrosine phosphatase 1 (PTPMT1, Q8WUK0); Cardiolipin synthase (CRLS1, Q9UJA2); Glycerol-3-phosphate acyltransferase

Genes in the diagram
GPAM

Metabolites
CDP-DG(16:0/18:1(9Z)); Coenzyme A; Cytidine monophosphate; Cytidine triphosphate; Dihydroxyacetone phosphate; Glycerol 3-phosphate; Hydrogen Ion; LysoPA(16:0/0:0); NAD; NADH; Oleoyl-CoA; PA(16:0/18:1(9Z)); PG(16:0/16:0); PGP(16:0/18:1(9Z)); Phosphate; Pyrophosphate; Water

Summary
Cardiolipin (CL) is an important component of the inner mitochondrial membrane where it constitutes about 20% of the total lipid composition. It is essential for the optimal function of numerous enzymes that are involved in mitochondrial energy metabolism (Wikipedia). Cardiolipin biosynthesis occurs mainly in the mitochondria, but there also exists an alternative synthesis route for CDP-diacylglycerol that takes place in the endoplasmic reticulum. This second route may supplement this pathway. All membrane-localized enzymes are coloured dark green in the image. First, dihydroxyacetone phosphate (or glycerone phosphate) from glycolysis is used by the cytosolic enzyme glycerol-3-phosphate dehydrogenase [NAD(+)] to synthesize sn-glycerol 3-phosphate. Second, the mitochondrial outer membrane enzyme glycerol-3-phosphate acyltransferase esterifies an acyl-group to the sn-1 position of sn-glycerol 3-phosphate to form 1-acyl-sn-glycerol 3-phosphate (lysophosphatidic acid or LPA). Third, the enzyme 1-acyl-sn-glycerol-3-phosphate acyltransferase converts LPA into phosphatidic acid (PA or 1,2-diacyl-sn-glycerol 3-phosphate) by esterifying an acyl-group to the sn-2 position of the glycerol backbone. PA is then transferred to the inner mitochondrial membrane to continue cardiolipin synthesis. Fourth, magnesium-dependent phosphatidate cytidylyltransferase catalyzes the conversion of PA into CDP-diacylglycerol. Fifth, CDP-diacylglycerol--glycerol-3-phosphate 3-phosphatidyltransferase synthesizes phosphatidylglycerophosphate (PGP). Sixth, phosphatidylglycerophosphatase and protein-tyrosine phosphatase dephosphorylates PGP to form phosphatidylglycerol (PG). Last, cardiolipin synthase catalyzes the synthesis of cardiolipin by transferring a phosphatidyl group from a second CDP-diacylglycerol to PG. It requires a divalent metal cation cofactor.

References
PMID 16678169, PMID 21173190, PMID 22409430, PMID 18238778, PMID 16460752, PMID 24549054, PMID 7772607, PMID 14702039, PMID 17974005